Arginine and proline metabolism in Sutterella wadsworthensis 3 1 45B
Subsystem of AGORA2 Sutterella wadsworthensis 3 1 45B, a genome-scale metabolic model of Sutterella wadsworthensis 3 1 45B, version 2.01. It holds 12 reactions and 11 genes.

1. 5-deoxyadenosine nuclosidase (5DOAN)
   5-Deoxyadenosine + H2O => 5-deoxyribose + Adenine  (cytosol)

2. acetylornithine transaminase (ACOTA), EC 2.6.1.11
   N(2)-acetyl-L-ornithine + 2-Oxoglutarate <=> 2-acetamido-5-oxopentanoate + L-glutamate  (cytosol)
   Genes: 742821.3.932_7.peg

3. glutamate 5-kinase (GLU5K), EC 2.7.2.11
   ATP + L-glutamate => ADP + L-Glutamate 5-phosphate  (cytosol)
   Genes: 742821.3.1438.peg

4. ornithine transacetylase (ORNTAC), EC 2.3.1.35
   N(2)-acetyl-L-ornithine + L-glutamate <=> N-acetyl-L-glutamate(2-) + Ornithine  (cytosol)
   Genes: 742821.3.2172.peg

5. acetylglutamate kinase (ACGK), EC 2.7.2.8
   N-acetyl-L-glutamate(2-) + ATP => N-acetyl-L-gamma-glutamyl phosphate(3-) + ADP  (cytosol)
   Genes: 742821.3.1449_19_1.peg

6. Carbamate kinase (CBMK)
   ATP + CO2 + Ammonium => ADP + Carbamoyl phosphate + 2 H+  (cytosol)
   Genes: 742821.3.peg.2238

7. N-acetylornithine carbamoyltransferase (ACOCT), EC 2.1.3.9
   N(2)-acetyl-L-ornithine + Carbamoyl phosphate => N-Acetyl-L-citrulline + phosphate  (cytosol)
   Genes: 742821.3.peg.1937

8. L-Erythro-4-Hydroxyglutamate:2-Oxoglutarate Aminotransferase (EHGLAT), EC 2.6.1.1
   2-Oxoglutarate + erythro-4-hydroxy-L-glutamate(1-) => 4-hydroxy-2-oxoglutarate(2-) + L-glutamate  (cytosol)
   Genes: 742821.3.peg.814 or 742821.3.peg.911

9. 5-Methylthioadenosine Phosphorylase (MTAP), EC 2.4.2.28
   5-Methylthioadenosine + phosphate => 5-Methylthio-5-deoxy-D-ribose 1-phosphate + Adenine  (cytosol)
   Genes: 742821.3.peg.1262

10. 5-Methylthioribose-1-Phosphate Isomerase (MTRI), EC 5.3.1.23
   5-Methylthio-5-deoxy-D-ribose 1-phosphate <=> 5-Methylthio-5-deoxy-D-ribulose 1-phosphate  (cytosol)
   Genes: 742821.3.peg.414

11. L-ProlineNADP+ 5-oxidoreductase (P5CRyr), EC 1.5.1.2
   NADP+ + L-proline <=> 1-Pyrroline-5-carboxylate + 2 H+ + NADPH  (cytosol)
   Genes: 742821.3.peg.1522

12. L-ProlineNAD+ 5-Oxidoreductase (PRO1x), EC 1.5.1.2, 1.5.99.8
   NAD+ + L-proline => 1-Pyrroline-5-carboxylate + 2 H+ + NADH  (cytosol)
   Genes: 742821.3.peg.1522